Achromobacter xylosoxidans GCA_001457475.1 (cristalzucsd/Achromobacter_xylosoxidans): Membrane Lipid Metabolism
Organism: Achromobacter xylosoxidans
43 reactions and 40 genes.
The model file names no subsystems; reactions are grouped by the subsystem or pathway that their identifiers have in BiGG, VMH, KEGG or MetaCyc, so a group may be only a fragment of its pathway.

1. Acyl-CoA dehydrogenase (octadecanoyl-CoA) (ACOAD8f)
   Stearoyl-CoA (n-C18:0CoA) + FAD <-> FADH2 + Trans-Octadec-2-enoyl-CoA  (cytoplasm)
   Genes: G_CKH91446__46__1
   Rhea 40846, 47240; MetaNetX MNXR95317

2. 3-hydroxyacyl-CoA dehydratase (3-hydroxyoctadecanoyl-CoA) (ECOAH8), EC 4.2.1.134, 4.2.1.17
   (S)-3-Hydroxyoctadecanoyl-CoA <-> Trans-Octadec-2-enoyl-CoA + H2O  (cytoplasm)
   Genes: G_CKG77205__46__1 or G_CKG77231__46__1 or G_CKG81611__46__1 or G_CKG89681__46__1 or G_CKG90099__46__1 or G_CKH25519__46__1 or G_CKH42983__46__1 or G_CKH59564__46__1 or G_CKH72882__46__1 or G_CKH91523__46__1 or G_CKH92023__46__1 or G_CKI04543__46__1
   MetaNetX MNXR97893

3. 3-cis-2-trans-enoyl-CoA isomerase (CTECOAI8), EC 5.3.3.8
   Octadecenoyl-CoA (n-C18:1CoA) <-> Trans-Octadec-2-enoyl-CoA  (cytoplasm)
   Genes: G_CKH91523__46__1
   MetaNetX MNXR96942

4. Acyl-CoA dehydrogenase (dodecanoyl-CoA) (ACOAD5f), EC 1.3.99.3, 1.3.99.-, 1.3.3.6, 1.3.8.8, 1.3.8.7
   Dodecanoyl-CoA (n-C12:0CoA) + FAD <-> FADH2 + Trans-Dodec-2-enoyl-CoA  (cytoplasm)
   Genes: G_CKG90054__46__1 or G_CKH59653__46__1 or G_CKH99270__46__1
   Rhea 47298, 47296; KEGG R03857; MetaNetX MNXR95299

5. 3-hydroxyacyl-CoA dehydratase (3-hydroxydodecanoyl-CoA) (ECOAH5), EC 4.2.1.17, 4.2.1.74
   (S)-3-Hydroxydodecanoyl-CoA <-> H2O + Trans-Dodec-2-enoyl-CoA  (cytoplasm)
   Genes: G_CKG77205__46__1 or G_CKG77231__46__1 or G_CKG81611__46__1 or G_CKG89681__46__1 or G_CKG90099__46__1 or G_CKH25519__46__1 or G_CKH42983__46__1 or G_CKH59564__46__1 or G_CKH72882__46__1 or G_CKH91523__46__1 or G_CKH92023__46__1 or G_CKI04543__46__1
   Rhea 31078, 31075; KEGG R04170; MetaNetX MNXR97890

6. Acyl-CoA dehydrogenase (octanoyl-CoA) (ACOAD3f), EC 1.3.99.3, 1.3.99.-, 1.3.3.6, 1.3.8.8, 1.3.8.7
   Octanoyl-CoA (n-C8:0CoA) + FAD <-> FADH2 + Trans-Oct-2-enoyl-CoA  (cytoplasm)
   Genes: G_CKG90054__46__1 or G_CKH59653__46__1 or G_CKH99270__46__1
   Rhea 48182, 30945; KEGG R03777; MetaNetX MNXR95304

7. 3-hydroxyacyl-CoA dehydratase (3-hydroxyoctanoyl-CoA) (ECOAH3), EC 4.2.1.17, 4.2.1.74
   (S)-3-Hydroxyoctanoyl-CoA <-> H2O + Trans-Oct-2-enoyl-CoA  (cytoplasm)
   Genes: G_CKG77205__46__1 or G_CKG77231__46__1 or G_CKG77231__46__1 or G_CKG81611__46__1 or G_CKG81611__46__1 or G_CKG81611__46__1 or G_CKH25519__46__1 or G_CKH25519__46__1 or G_CKH59564__46__1 or G_CKH91523__46__1 or G_CKH91575__46__1 or G_CKH92023__46__1 or G_CKI04543__46__1
   Rhea 31202, 31200; KEGG R04746; MetaNetX MNXR97888

8. Acyl-CoA dehydrogenase (hexanoyl-CoA) (ACOAD2f), EC 1.3.99.3
   Hexanoyl-CoA (n-C6:0CoA) + FAD <-> FADH2 + Trans-Hex-2-enoyl-CoA  (cytoplasm)
   Genes: G_CKH91446__46__1
   MetaNetX MNXR95303

9. 3-hydroxyacyl-CoA dehydratase (3-hydroxyhexanoyl-CoA) (ECOAH2), EC 4.2.1.17, 4.2.1.74
   (S)-3-Hydroxyhexanoyl-CoA <-> Trans-Hex-2-enoyl-CoA + H2O  (cytoplasm)
   Genes: G_CKG77205__46__1 or G_CKG77231__46__1 or G_CKG77231__46__1 or G_CKG81611__46__1 or G_CKG81611__46__1 or G_CKG81611__46__1 or G_CKH25519__46__1 or G_CKH25519__46__1 or G_CKH59564__46__1 or G_CKH91523__46__1 or G_CKH91575__46__1 or G_CKH92023__46__1 or G_CKI04543__46__1
   Rhea 30548, 30547; KEGG R04749; MetaNetX MNXR97886

10. Acyl-CoA dehydrogenase (decanoyl-CoA) (ACOAD4f), EC 1.3.99.3
   Decanoyl-CoA (n-C10:0CoA) + FAD <-> FADH2 + Trans-Dec-2-enoyl-CoA  (cytoplasm)
   Genes: G_CKH91446__46__1
   MetaNetX MNXR95298

11. 3-hydroxyacyl-CoA dehydratase (3-hydroxydecanoyl-CoA) (ECOAH4), EC 4.2.1.17, 4.2.1.74
   (S)-3-Hydroxydecanoyl-CoA <-> Trans-Dec-2-enoyl-CoA + H2O  (cytoplasm)
   Rhea 31193, 31191; KEGG R04744; MetaNetX MNXR97889

12. Acyl-CoA dehydrogenase (tetradecanoyl-CoA) (ACOAD6f), EC 1.3.99.3, 1.3.8.9, 1.3.99.-, 1.3.3.6, 1.3.8.8, 1.3.8.7
   Tetradecanoyl-CoA (n-C14:0CoA) + FAD <-> FADH2 + Trans-Tetradec-2-enoyl-CoA  (cytoplasm)
   Genes: G_CKG90054__46__1 or G_CKH59653__46__1 or G_CKH99270__46__1
   Rhea 28361, 28358; KEGG R03990; MetaNetX MNXR95300

13. 3-hydroxyacyl-CoA dehydratase (3-hydroxytetradecanoyl-CoA) (ECOAH6), EC 4.2.1.17, 4.2.1.74
   (S)-3-Hydroxytetradecanoyl-CoA <-> H2O + Trans-Tetradec-2-enoyl-CoA  (cytoplasm)
   Rhea 31173, 31171; KEGG R04740; MetaNetX MNXR97891

14. 3-cis-2-trans-enoyl-CoA isomerase (CTECOAI6), EC 5.3.3.8
   Tetradecenoyl-CoA (n-C14:1CoA) <-> Trans-Tetradec-2-enoyl-CoA  (cytoplasm)
   Genes: G_CKH91523__46__1
   MetaNetX MNXR96940

15. 3-hydroxyacyl-CoA dehydrogenase (3-oxooctadecanoyl-CoA), peroxisomal (HACD8), EC 1.1.1.35
   H+ + 3-Oxooctadecanoyl-CoA + NADH <-> (S)-3-Hydroxyoctadecanoyl-CoA + NAD+  (cytoplasm)
   Genes: G_CKG77363__46__1 or G_CKH25086__46__1 or G_CKH91575__46__1 or G_CKI00339__46__1
   MetaNetX MNXR100549

16. Acetyl-CoA acyltransferase (hexadecanoyl-CoA), (r) (ACACT8r)
   3-Oxooctadecanoyl-CoA + CoA <-> Acetyl-CoA + Palmitoyl-CoA (n-C16:0CoA)  (cytoplasm)
   Genes: G_CKH91480__46__1 or G_CKH78367__46__1
   Rhea 35282, 35280; MetaNetX MNXR95204

17. Acetyl-CoA carboxylase (ACCOAC), EC 6.4.1.2
   Acetyl-CoA + ATP + Bicarbonate -> H+ + ADP + Phosphate + Malonyl CoA  (cytoplasm)
   Genes: (G_CKH04065__46__1 and G_CKH93185__46__1) or G_CKG82993__46__1 or G_CKG70629__46__1
   Rhea 11308, 11311; KEGG R00742; MetaNetX MNXR95219

18. Malonyl-CoA-ACP transacylase (MCOATA), EC 2.3.1.85, 2.3.1.86, 2.3.1.0, 2.3.1.39, 2.3.1.-
   Malonyl CoA + Acyl carrier protein <-> Malonyl-[acyl-carrier protein] + CoA  (cytoplasm)
   Genes: G_CKH04409__46__1
   KEGG R01626; MetaNetX MNXR101421

19. Beta-ketoacyl-ACP synthase (KAS14), EC 2.3.1.180, 2.3.1.85, 2.3.1.86, 2.3.1.179, 2.3.1.-, 2.3.1.41
   H+ + Acetyl-ACP + Malonyl-[acyl-carrier protein] -> Acetoacetyl-ACP + CO2 + Acyl carrier protein  (cytoplasm)
   Genes: G_CKH04481__46__1
   KEGG R04355; MetaNetX MNXR100912

20. Acetyl-CoA ACP transacylase (ACOATA), EC 2.3.1.180, 2.3.1.85, 2.3.1.86, 2.3.1.179, 2.3.1.-, 2.3.1.38, 2.3.1.41
   Acetyl-CoA + Acyl carrier protein <-> Acetyl-ACP + CoA  (cytoplasm)
   Genes: G_CKH04481__46__1 or G_CKH04384__46__1 or G_CKH21515__46__1
   KEGG R01624; MetaNetX MNXR95376

21. Malonyl-ACP decarboxylase (MACPD), EC 4.1.1.87
   H+ + Malonyl-[acyl-carrier protein] -> Acetyl-ACP + CO2  (cytoplasm)
   Genes: G_CKH04481__46__1
   KEGG R09482; MetaNetX MNXR101327

22. Beta-ketoacyl-ACP synthase (2) (KAS15), EC 2.3.1.180
   H+ + Acetyl-CoA + Malonyl-[acyl-carrier protein] -> Acetoacetyl-ACP + CoA + CO2  (cytoplasm)
   Genes: G_CKH04384__46__1
   KEGG R10707; MetaNetX MNXR100913

23. Acetyl-CoA C-acyltransferase (tetradecanoyl-CoA) (r) (ACACT7r), EC 2.3.1.9, 2.3.1.16, 2.3.1.155
   Acetyl-CoA + Tetradecanoyl-CoA (n-C14:0CoA) <-> 3-Oxohexadecanoyl-CoA + CoA  (cytoplasm)
   Genes: G_CKG67515__46__1 or G_CKH26336__46__1 or G_CKH59619__46__1 or G_CKH83738__46__1 or G_CKH83943__46__1 or G_CKH91480__46__1 or G_CKH91600__46__1 or G_CKH99250__46__1 or G_CKH78367__46__1
   Rhea 18163, 18164; KEGG R03991; MetaNetX MNXR95203

24. 3-hydroxyacyl-CoA dehydrogenase (3-oxohexadecanoyl-CoA) (HACD7), EC 1.1.1.35, 1.1.1.211
   3-Oxohexadecanoyl-CoA + H+ + NADH <-> NAD+ + (S)-3-Hydroxyhexadecanoyl-CoA  (cytoplasm)
   Genes: G_CKG77363__46__1 or G_CKH25086__46__1 or G_CKH59564__46__1 or G_CKH59564__46__1 or G_CKH91575__46__1 or G_CKI00339__46__1
   Rhea 31161, 31160; KEGG R04737; MetaNetX MNXR100548

25. 3-hydroxyacyl-CoA dehydratase (3-hydroxyhexadecanoyl-CoA) (ECOAH7), EC 4.2.1.17, 4.2.1.74
   (S)-3-Hydroxyhexadecanoyl-CoA <-> H2O + Trans-Hexadec-2-enoyl-CoA  (cytoplasm)
   Genes: G_CKH91523__46__1
   Rhea 31163, 31166; KEGG R04738; MetaNetX MNXR97892

26. Acyl-CoA dehydrogenase (hexadecanoyl-CoA) (ACOAD7f), EC 1.3.99.3, 1.3.8.9, 1.3.99.-, 1.3.3.6, 1.3.8.8, 1.3.8.7
   Palmitoyl-CoA (n-C16:0CoA) + FAD <-> FADH2 + Trans-Hexadec-2-enoyl-CoA  (cytoplasm)
   Genes: G_CKG90054__46__1 or G_CKH59653__46__1 or G_CKH99270__46__1
   Rhea 43449, 30748; KEGG R01279; MetaNetX MNXR95301

27. 3-cis-2-trans-enoyl-CoA isomerase (CTECOAI7), EC 5.3.3.8
   Hexadecenoyl-CoA (n-C16:1CoA) <-> Trans-Hexadec-2-enoyl-CoA  (cytoplasm)
   Genes: G_CKH91523__46__1
   MetaNetX MNXR96941

28. Acetyl-CoA C-acyltransferase (butanoyl-CoA) (r) (ACACT2r), EC 2.3.1.9, 2.3.1.16
   Acetyl-CoA + Butanoyl-CoA <-> 3-Oxohexanoyl-CoA + CoA  (cytoplasm)
   Genes: G_CKG67515__46__1 or G_CKH26336__46__1 or G_CKH59619__46__1 or G_CKH83738__46__1 or G_CKH83943__46__1 or G_CKH91480__46__1 or G_CKH91600__46__1 or G_CKH99250__46__1 or G_CKH78367__46__1
   Rhea 31114, 31113; KEGG R01177; MetaNetX MNXR95196

29. 3-hydroxyacyl-CoA dehydrogenase (3-oxohexanoyl-CoA) (HACD2), EC 1.1.1.35, 1.1.1.211
   H+ + 3-Oxohexanoyl-CoA + NADH <-> NAD+ + (S)-3-Hydroxyhexanoyl-CoA  (cytoplasm)
   Genes: G_CKG77363__46__1 or G_CKH25086__46__1 or G_CKH91575__46__1 or G_CKI00339__46__1
   Rhea 31145, 31144; KEGG R04748; MetaNetX MNXR100543

30. Acetyl-CoA C-acyltransferase (hexanoyl-CoA) (r) (ACACT3r), EC 2.3.1.9
   Acetyl-CoA + Hexanoyl-CoA (n-C6:0CoA) <-> 3-Oxooctanoyl-CoA + CoA  (cytoplasm)
   Genes: G_CKH78367__46__1
   MetaNetX MNXR95197

31. 3-hydroxyacyl-CoA dehydrogenase (3-oxooctanoyl-CoA) (HACD3), EC 1.1.1.35, 1.1.1.211
   H+ + 3-Oxooctanoyl-CoA + NADH <-> NAD+ + (S)-3-Hydroxyoctanoyl-CoA  (cytoplasm)
   Genes: G_CKG77363__46__1 or G_CKH25086__46__1 or G_CKH59564__46__1 or G_CKH91523__46__1 or G_CKH91575__46__1 or G_CKI00339__46__1
   Rhea 31196, 31198; KEGG R04745; MetaNetX MNXR100544

32. Acetyl-CoA C-acyltransferase (octanoyl-CoA) (r) (ACACT4r), EC 2.3.1.9, 2.3.1.16
   Acetyl-CoA + Octanoyl-CoA (n-C8:0CoA) <-> 3-Oxodecanoyl-CoA + CoA  (cytoplasm)
   Genes: G_CKG67515__46__1 or G_CKH26336__46__1 or G_CKH59619__46__1 or G_CKH83738__46__1 or G_CKH83943__46__1 or G_CKH91480__46__1 or G_CKH91600__46__1 or G_CKH99250__46__1 or G_CKH78367__46__1
   Rhea 31087, 31089; KEGG R03778; MetaNetX MNXR95198

33. 3-hydroxyacyl-CoA dehydrogenase (3-oxodecanoyl-CoA) (HACD4), EC 1.1.1.35, 1.1.1.211
   H+ + 3-Oxodecanoyl-CoA + NADH <-> NAD+ + (S)-3-Hydroxydecanoyl-CoA  (cytoplasm)
   Genes: G_CKG77363__46__1 or G_CKH25086__46__1 or G_CKH59564__46__1 or G_CKH59564__46__1 or G_CKH91575__46__1 or G_CKI00339__46__1
   Rhea 31190, 31187; KEGG R04743; MetaNetX MNXR100545

34. Acetyl-CoA C-acyltransferase (decanoyl-CoA) (r) (ACACT5r), EC 2.3.1.9
   Acetyl-CoA + Decanoyl-CoA (n-C10:0CoA) <-> 3-Oxododecanoyl-CoA + CoA  (cytoplasm)
   Genes: G_CKH78367__46__1
   MetaNetX MNXR95199

35. 3-hydroxyacyl-CoA dehydrogenase (3-oxododecanoyl-CoA) (HACD5), EC 1.1.1.35, 1.1.1.211
   H+ + 3-Oxododecanoyl-CoA + NADH <-> NAD+ + (S)-3-Hydroxydodecanoyl-CoA  (cytoplasm)
   Genes: G_CKG77363__46__1 or G_CKH25086__46__1 or G_CKH59564__46__1 or G_CKH59564__46__1 or G_CKH91575__46__1 or G_CKI00339__46__1
   Rhea 31182, 31181; KEGG R04741; MetaNetX MNXR100546

36. Acetyl-CoA C-acyltransferase (dodecanoyl-CoA) (r) (ACACT6r), EC 2.3.1.9, 2.3.1.16
   Acetyl-CoA + Dodecanoyl-CoA (n-C12:0CoA) <-> 3-Oxotetradecanoyl-CoA + CoA  (cytoplasm)
   Genes: G_CKG67515__46__1 or G_CKH26336__46__1 or G_CKH59619__46__1 or G_CKH83738__46__1 or G_CKH83943__46__1 or G_CKH91480__46__1 or G_CKH91600__46__1 or G_CKH99250__46__1 or G_CKH78367__46__1
   Rhea 31093, 31094; KEGG R03858; MetaNetX MNXR95201

37. 3-hydroxyacyl-CoA dehydrogenase (3-oxotetradecanoyl-CoA) (HACD6), EC 1.1.1.35, 1.1.1.211
   H+ + 3-Oxotetradecanoyl-CoA + NADH <-> NAD+ + (S)-3-Hydroxytetradecanoyl-CoA  (cytoplasm)
   Genes: G_CKG77363__46__1 or G_CKH25086__46__1 or G_CKH59564__46__1 or G_CKH59564__46__1 or G_CKH91575__46__1 or G_CKI00339__46__1
   Rhea 31169, 31167; KEGG R04739; MetaNetX MNXR100547

38. Acetyl-CoA C-acetyltransferase (ACACT1r), EC 2.3.1.9
   2 Acetyl-CoA <-> Acetoacetyl-CoA + CoA  (cytoplasm)
   Genes: G_CKH78367__46__1
   Rhea 21038, 21037; KEGG R00238; MetaNetX MNXR95194

39. 3-hydroxyacyl-CoA dehydrogenase (acetoacetyl-CoA) (HACD1), EC 1.1.1.35
   H+ + Acetoacetyl-CoA + NADH <-> (S)-3-Hydroxybutanoyl-CoA + NAD+  (cytoplasm)
   Genes: G_CKG77363__46__1 or G_CKH25086__46__1 or G_CKH91575__46__1 or G_CKI00339__46__1 or G_CKH59564__46__1 or G_CKH78817__46__1 or G_CKH91523__46__1
   Rhea 30801, 30802; KEGG R01975; MetaNetX MNXR100541

40. 3-hydroxyacyl-CoA dehydratase (3-hydroxybutanoyl-CoA) (ECOAH1), EC 4.2.1.150, 4.2.1.17, 4.2.1.55
   (S)-3-Hydroxybutanoyl-CoA <-> H2O + Crotonoyl-CoA  (cytoplasm)
   Genes: G_CKG77205__46__1 or G_CKG77231__46__1 or G_CKG77231__46__1 or G_CKG81611__46__1 or G_CKG81611__46__1 or G_CKG81611__46__1 or G_CKH25519__46__1 or G_CKH25519__46__1 or G_CKH59564__46__1 or G_CKH91523__46__1 or G_CKH91575__46__1 or G_CKH92023__46__1 or G_CKI04543__46__1
   Rhea 26559, 26558; KEGG R03026; MetaNetX MNXR97883

41. Acyl-CoA dehydrogenase (butanoyl-CoA) (ACOAD1fr)
   FADH2 + Crotonoyl-CoA -> Butanoyl-CoA + FAD  (cytoplasm)
   Genes: G_CKH35138__46__1

42. Acyl-CoA dehydrogenase (butanoyl-CoA) (ACOAD1f), EC 1.3.99.3, 1.3.8.1, 1.3.99.-, 1.3.3.6, 1.3.8.7
   Butanoyl-CoA + FAD -> FADH2 + Crotonoyl-CoA  (cytoplasm)
   Genes: G_CKH35138__46__1
   Rhea 24006, 30733; KEGG R01175; MetaNetX MNXR95302

43. Acetyl-CoA:oxalate CoA-transferase (ACOXT)
   Acetyl-CoA + Oxalate <-> Acetate + Oxalyl-CoA  (cytoplasm)
   Genes: G_CKG77331__46__1